Folate biosynthesis in Mediterraneibacter gnavus ATCC 29149
Subsystem of Ruminococcus gnavus ATCC 29149 (medlocklab/iterative_pfba), a genome-scale metabolic model of Mediterraneibacter gnavus ATCC 29149. It holds 9 reactions and 6 genes.
The model file names no subsystems; reactions are grouped by the subsystem or pathway that their identifiers have in BiGG, VMH, KEGG or MetaCyc, so a group may be only a fragment of its pathway.

reaction | equation | compartment | EC | gene rule | PMID
rxn02201_c: 2-amino-4-hydroxy-6-hydroxymethyl-7,8-dihydropteridine-diphosphate:4-aminobenzoate 2-amino-4-hydroxydihydropteridine-6-methenyltransferase | ABEE + 2-Amino-4-hydroxy-6-hydroxymethyl-7-8-dihydropteridinediphosphate -> PPi + H+ + Dihydropteroate | cytosol | 2.5.1.15 | 411470__SBML_DOT)SBML_DOT__peg_._1149 | -
rxn02200_c: 2-amino-4-hydroxy-6-hydroxymethyl-7,8-dihydropteridine:4-aminobenzoate 2-amino-4-hydroxydihydropteridine-6-methenyltransferase | ABEE + 6-hydroxymethyl dihydropterin <-> H2O + Dihydropteroate | cytosol | 2.5.1.15 | 411470__SBML_DOT)SBML_DOT__peg_._1149 | -
rxn01603_c: 7,8-dihydropteroate:L-glutamate ligase (ADP-forming) | ATP + L-Glutamate + Dihydropteroate -> ADP + Phosphate + H+ + Dihydrofolate | cytosol | 6.3.2.12, 6.3.2.17 | 411470__SBML_DOT)SBML_DOT__peg_._3167 and 411470__SBML_DOT)SBML_DOT__peg_._3167 | -
rxn01257_c: chorismate:L-glutamine aminotransferase | L-Glutamine + Chorismate <-> L-Glutamate + ADC | cytosol | 2.6.1.85 | 411470__SBML_DOT)SBML_DOT__peg_._2128 | -
rxn00689_c: Tetrahydrofolate:L-glutamate gamma-ligase (ADP-forming) | ATP + L-Glutamate + Tetrahydrofolate -> ADP + Phosphate + H+ + THF-L-glutamate | cytosol | 6.3.2.17 | 411470__SBML_DOT)SBML_DOT__peg_._3167 and 411470__SBML_DOT)SBML_DOT__peg_._3167 | -
rxn00302_c: GTP 8,9-hydrolase | H2O + GTP -> Formamidopyrimidine nucleoside triphosphate | cytosol | 3.5.4.16 | 411470__SBML_DOT)SBML_DOT__peg_._1274 or 411470__SBML_DOT)SBML_DOT__peg_._1275 | -
rxn03419_c: formamidopyrimidine nucleoside triphosphate amidohydrolase | H2O + Formamidopyrimidine nucleoside triphosphate <-> Formate + H+ + 2,5-Diaminopyrimidine nucleoside triphosphate | cytosol | 3.5.4.16 | 411470__SBML_DOT)SBML_DOT__peg_._1274 or 411470__SBML_DOT)SBML_DOT__peg_._1275 | -
rxn03421_c: 2,5-Diaminopyrimidine nucleoside triphosphate mutase | 2,5-Diaminopyrimidine nucleoside triphosphate <-> 2,5-Diamino-6-(5'-triphosphoryl-3',4'-trihydroxy-2'-oxopentyl)- amino-4-oxopyrimidine | cytosol | 3.5.4.16 | 411470__SBML_DOT)SBML_DOT__peg_._1274 or 411470__SBML_DOT)SBML_DOT__peg_._1275 | -
rxn03174_c: 2-Amino-4-hydroxy-6-(erythro-1,2,3-trihydroxypropyl) dihydropteridine triphosphate hydrolase | 2,5-Diamino-6-(5'-triphosphoryl-3',4'-trihydroxy-2'-oxopentyl)- amino-4-oxopyrimidine -> H2O + 7,8-Dihydroneopterin 3'-triphosphate | cytosol | 3.5.4.16 | 411470__SBML_DOT)SBML_DOT__peg_._1274 or 411470__SBML_DOT)SBML_DOT__peg_._1275 | -

Genes: 411470__SBML_DOT, SBML_DOT__peg_._1149, SBML_DOT__peg_._1274, SBML_DOT__peg_._1275, SBML_DOT__peg_._2128, SBML_DOT__peg_._3167